P2_A4 (Mvgnu/glyclact): Xylan Metabolism
Organism: an organism or community that the file does not name
3 reactions and 1 gene.
The model file names no subsystems; reactions are grouped by the subsystem or pathway that their identifiers have in BiGG, VMH, KEGG or MetaCyc, so a group may be only a fragment of its pathway.

- H2O + Xylan (4 backbone units, 1 glcur side chain) <=> D-Glucuronate + Xylotetraose in the cytosol. Alpha-glucuronidase, de-branching xylan, no gene assigned. MetaNetX MNXR100232.
- 3 H2O + Xylotetraose <=> 4 D-Xylose in the cytosol. Exo-xylosidase, encoded by OOCKOHEF_01701. MetaNetX MNXR105258.
- H2O + Xylobiose <=> 2 D-Xylose in the cytosol. Exo-xylosidase, encoded by OOCKOHEF_01701. MetaNetX MNXR105260.